Sphingolipid metabolism in Centipeda periodontii DSM 2778
Subsystem of 888060.3 (emmamglass/ProbioticsAndWomensHealth), a genome-scale metabolic model of Centipeda periodontii DSM 2778. It holds 4 reactions and 4 genes.
The model file names no subsystems; reactions are grouped by the subsystem or pathway that their identifiers have in BiGG, VMH, KEGG or MetaCyc, so a group may be only a fragment of its pathway.
Gene identifiers with a prefix, such as vir:X953_15095, appear to be sequence matches in KEGG and can belong to other species.

- Sulfatide + H2O <-> Cerebroside + Sulfate + H+ in the cytosol. Sulfatide sulfohydrolase (EC 3.1.6.1, 3.1.6.8), encoded by vir:X953_15095.
- Digalactosylceramide + H2O <-> beta D-Galactose + Cerebroside in the cytosol. Digalactosylceramide galactohydrolase (EC 3.2.1.22), encoded by selt:BCS37_02730.
- Cerebroside + 5-acetamido-3,5-dideoxy-D-glycero-beta-D-galacto-non-2-ulopyranosonate <-> GM4 + H2O in the cytosol. Acylneuraminyl hydrolase (EC 3.2.1.18), encoded by roo:G5S37_06950.
- LacCer + H2O <-> Glucocerebroside + alpha-D-Galactose in the cytosol. R06099 (EC 3.2.1.23), encoded by sele:ADJ74_06730.

Genes: vir:X953_15095, selt:BCS37_02730, roo:G5S37_06950, sele:ADJ74_06730